AGORA2 Pseudomonas aeruginosa NCMG1179: Thiamine metabolism
Organism: Pseudomonas aeruginosa NCMG1179
14 reactions and 17 genes.
Reactions are grouped by the subsystem they have in other AGORA2 strains.

reaction | equation | compartment | EC | gene rule | PMID
4-amino-5-hydroxymethyl-2-methylpyrimidine synthetase | 5-amino-1-(5-phospho-D-ribosyl)imidazole + H2O => 4-Amino-5-hydroxymethyl-2-methylpyrimidine + glycolaldehyde + 0.5 O2 + phosphate | cytoplasm | - | NCGM1179_RS27715 | -
hydroxymethylpyrimidine kinase (ATP) | 4-Amino-5-hydroxymethyl-2-methylpyrimidine + ATP => 4-Amino-2-methyl-5-phosphomethylpyrimidine + ADP + H+ | cytoplasm | 2.7.1.49 | NCGM1179_RS01815 | -
phosphomethylpyrimidine kinase | 4-Amino-2-methyl-5-phosphomethylpyrimidine + ATP => 2-Methyl-4-amino-5-hydroxymethylpyrimidine diphosphate + ADP | cytoplasm | 2.7.4.7 | 1078464.3.291_18.peg | -
thiamine-phosphate diphosphorylase | 2-Methyl-4-amino-5-hydroxymethylpyrimidine diphosphate + 4-Methyl-5-(2-phosphoethyl)-thiazole + H+ => Diphosphate + Thiamin monophosphate | cytoplasm | 2.5.1.3 | NCGM1179_RS01810 | -
thiamine-phosphate kinase | ATP + Thiamin monophosphate => ADP + Thiamine diphosphate | cytoplasm | 2.7.4.16 | - | -
Thiamine-phosphate diphosphorylase | 2-Methyl-4-amino-5-hydroxymethylpyrimidine diphosphate + 4-Methyl-5-[2-(phosphonooxy)ethyl]-1,3-thiazole-2-carboxylate + 2 H+ <=> CO2 + Diphosphate + Thiamin monophosphate | cytoplasm | - | 1078464.3.290_5.peg | -
4-amino-2-methyl-5-phosphomethylpyrimidine synthetase | 5-amino-1-(5-phospho-D-ribosyl)imidazole + H2O + NAD+ => 4-Amino-2-methyl-5-phosphomethylpyrimidine + 2 Formate + 3 H+ + NADH | cytoplasm | - | - | -
4-amino-2-methyl-5-phosphomethylpyrimidine synthetase | 5-amino-1-(5-phospho-D-ribosyl)imidazole + S-Adenosyl-L-methionine => 4-Amino-2-methyl-5-phosphomethylpyrimidine + carbon monoxide + 5-Deoxyadenosine + Formate + 2 H+ + L-methionine | cytoplasm | - | 1078464.3.5435_16.peg | -
Glycine oxidase | Glycine + O2 => Hydrogen peroxide + Iminoglycine | cytoplasm | 1.4.3.19 | 1078464.3.5891.peg | -
Thiazole synthase | 1-deoxy-D-xylulose 5-phosphate + Iminoglycine + Thiocarboxy-[ThiS protein] <=> 2-[(2R,5Z)-2-Carboxy-4-methylthiazol-5(2H)-ylidene]ethyl phosphate + 2 H2O + H+ + [ThiS protein] | cytoplasm | - | 1078464.3.4396.peg | -
Glycine oxidase | Glycine + H2O + O2 => glyoxylate + Hydrogen peroxide + Ammonium | cytoplasm | 1.4.3.19, 1.4.3.3 | WP_003145981.1 or NCGM1179_RS30000 | -
tRNA uracil 4-sulfurtransferase | Adenylyl-[ThiS protein] + S-sulfanylcysteine-[IscS protein] + NADPH <=> AMP + HS-[IscS protein] + NADP+ + Thiocarboxy-[ThiS protein] | cytoplasm | - | 1078464.3.5285_15.peg | -
thiazole phosphate synthesis | ATP + L-cysteine + 1-deoxy-D-xylulose 5-phosphate + L-tyrosine => 4-Hydroxy-benzyl alcohol + 4-Methyl-5-(2-phosphoethyl)-thiazole + L-alanine + AMP + CO2 + H2O + H+ + Diphosphate | cytoplasm | - | unknown gene and (WP_003159443.1 or NCGM1179_RS18070 or NCGM1179_RS05415 or NCGM1179_RS12755) and unknown genes and NCGM1179_RS22505 and NCGM1179_RS22510 | -
Thiamin Pyrophosphokinase (Ec 2.7.6.2) | ATP + Thiamin => AMP + H+ + Thiamine diphosphate | cytoplasm | 2.7.6.2 | - | -